Organism: Bos taurus
Category: Metabolic

## Reactions
1. NADH + Dihydroxyacetone phosphate + Hydrogen Ion => NAD + Glycerol 3-phosphate; enzyme: Glycerol-3-phosphate dehydrogenase [NAD(+)], cytoplasmic (GPD1)
2. Glycerol 3-phosphate + cis-Vaccenoyl-CoA => Coenzyme A + LPA(18:1(11Z)/0:0); enzyme: Dihydroxyacetone phosphate acyltransferase (GNPAT)
3. Transport: LPA(18:1(11Z)/0:0) [Mitochondrial Outer Membrane] => LPA(18:1(11Z)/0:0) [Endoplasmic Reticulum Membrane]
4. Eicosatetraenoyl-CoA + LPA(18:1(11Z)/0:0) => Coenzyme A + PA(18:1(11Z)/20:4(8Z,11Z,14Z,17Z)); enzyme: 1-acyl-sn-glycerol-3-phosphate acyltransferase alpha (AGPAT1)
5. Water + PA(18:1(11Z)/20:4(8Z,11Z,14Z,17Z)) => DG(18:1(11Z)/20:4(8Z,11Z,14Z,17Z)/0:0) + Phosphate; enzyme: Lipin 1 (LPIN1)
6. DG(18:1(11Z)/20:4(8Z,11Z,14Z,17Z)/0:0) + Docosadienoyl-CoA => Coenzyme A + TG(18:1(11Z)/20:4(8Z,11Z,14Z,17Z)/22:2(13Z,16Z)); enzyme: Diacylglycerol O-acyltransferase 1 (DGAT1)

## Linked pathways
Glycolysis via Dihydroxyacetone phosphate

## Proteins
Glycerol-3-phosphate dehydrogenase [NAD(+)], cytoplasmic (GPD1, Q5EA88); Dihydroxyacetone phosphate acyltransferase (GNPAT, A4IF87); Lipin 1 (LPIN1, E1BPE8); Diacylglycerol O-acyltransferase 1 (DGAT1, Q8MK44); 1-acyl-sn-glycerol-3-phosphate acyltransferase alpha (AGPAT1, Q95JH2)

## Metabolites
Coenzyme A; DG(18:1(11Z)/20:4(8Z,11Z,14Z,17Z)/0:0); Dihydroxyacetone phosphate; Docosadienoyl-CoA; Eicosatetraenoyl-CoA; Glycerol 3-phosphate; Hydrogen Ion; LPA(18:1(11Z)/0:0); NAD; NADH; PA(18:1(11Z)/20:4(8Z,11Z,14Z,17Z)); Phosphate; TG(18:1(11Z)/20:4(8Z,11Z,14Z,17Z)/22:2(13Z,16Z)); Water; cis-Vaccenoyl-CoA

## Summary
A triglyceride (TG, triacylglycerol, TAG, or triacylglyceride) is an ester derived from glycerol and three fatty acids. Triglycerides are the main constituents of body fat in humans and other animals, as well as vegetable fat. They are also present in the blood to enable the bidirectional transference of adipose fat and blood glucose from the liver, and are a major component of human skin oils (Wikipedia). De novo biosynthesis of triglycerides is also known as the phosphatidic acid pathway, and it is mainly associated with the liver and adipose tissue. All membrane-localized enzymes are coloured dark green in the image. First, dihydroxyacetone phosphate (or glycerone phosphate) from glycolysis is used by the cytosolic enzyme glycerol-3-phosphate dehydrogenase [NAD(+)] to synthesize sn-glycerol 3-phosphate. Second, the mitochondrial outer membrane enzyme glycerol-3-phosphate acyltransferase esterifies an acyl-group to the sn-1 position of sn-glycerol 3-phosphate to form 1-acyl-sn-glycerol 3-phosphate (lysophosphatidic acid or LPA). The next three steps are localized to the endoplasmic reticulum membrane. The enzyme 1-acyl-sn-glycerol-3-phosphate acyltransferase converts LPA into phosphatidic acid (1,2-diacyl-sn-glycerol 3-phosphate) by esterifying an acyl-group to the sn-2 position of the glycerol backbone. Next, magnesium-dependent phosphatidate phosphatase catalyzes the conversion of phosphatidic acid into diacylglycerol. Last, the enzyme diacylglycerol O-acyltransferase synthesizes triacylglycerol from diacylglycerol and a fatty acyl-CoA.

Pathway: De Novo Triacylglycerol Biosynthesis TG(18:1(11Z)/20:4(8Z,11Z,14Z,17Z)/22:2(13Z,16Z)) (SMP0075064, PW076080)